A KEGG organism pathway
Organism: Escherichia coli O18:K1:H7 IHE3034 (ExPEC) (Prokaryotes > Bacteria > Enterobacteria > Escherichia) (part 5 of 10)
Derived from the reference map by orthology, which does not show that the pathway is active here.

[Reaction sequence 55]
1) D-Ribulose 5-phosphate <=> D-Arabinose 5-phosphate. D-Arabinose 5-phosphate <=> D-Ribulose 5-phosphate (R01530, EC 5.3.1.13). Catalysed by arabinose-5-phosphate isomerase: ECOK1_3216, ECOK1_3359, kdsD (ECOK1_3618).
2) D-Arabinose 5-phosphate <=> 3-Deoxy-D-manno-octulosonate 8-phosphate. 3-Deoxy-D-manno-octulosonate 8-phosphate + Orthophosphate <=> Phosphoenolpyruvate + D-Arabinose 5-phosphate + H2O (R03254, EC 2.5.1.55). Catalysed by 2-dehydro-3-deoxyphosphooctonate aldolase (KDO 8-P synthase): kdsA (ECOK1_1368).
3) 3-Deoxy-D-manno-octulosonate 8-phosphate <=> 3-Deoxy-D-manno-octulosonate. 3-Deoxy-D-manno-octulosonate 8-phosphate + H2O <=> 3-Deoxy-D-manno-octulosonate + Orthophosphate (R03350, EC 3.1.3.45). Catalysed by 3-deoxy-D-manno-octulosonate 8-phosphate phosphatase (KDO 8-P phosphatase): kdsC (ECOK1_3619).
4) 3-Deoxy-D-manno-octulosonate <=> CMP-3-deoxy-D-manno-octulosonate. CTP + 3-Deoxy-D-manno-octulosonate <=> Diphosphate + CMP-3-deoxy-D-manno-octulosonate (R03351, EC 2.7.7.38). Catalysed by 3-deoxy-manno-octulosonate cytidylyltransferase (CMP-KDO synthetase): kdsB (ECOK1_0985), kdsB (ECOK1_3362).

[Reaction sequence 56]
1) Sulfate <=> Adenylyl sulfate. ATP + Sulfate <=> Diphosphate + Adenylyl sulfate (R00529, EC 2.7.7.4). Catalysed by sulfate adenylyltransferase subunit 1: cysN (ECOK1_3130); sulfate adenylyltransferase subunit 2: cysD (ECOK1_3131).
2) Adenylyl sulfate <=> 3'-Phosphoadenylyl sulfate. ATP + Adenylyl sulfate <=> ADP + 3'-Phosphoadenylyl sulfate (R00509, EC 2.7.1.25). Catalysed by adenylylsulfate kinase: cysC (ECOK1_3129).
3) 3'-Phosphoadenylyl sulfate <=> Sulfite. Thioredoxin + 3'-Phosphoadenylyl sulfate <=> Thioredoxin disulfide + Sulfite + Adenosine 3',5'-bisphosphate (R02021, EC 1.8.4.8). Catalysed by phosphoadenosine phosphosulfate reductase: cysH (ECOK1_3133).
4) Sulfite <=> Hydrogen sulfide. Hydrogen sulfide + 3 NADP+ + 3 H2O <=> Sulfite + 3 NADPH + 3 H+ (R00858, EC 1.8.1.2). Catalysed by sulfite reductase (NADPH) flavoprotein alpha-component: cysJ (ECOK1_3135); sulfite reductase (NADPH) hemoprotein beta-component: cysI (ECOK1_3134).

[Reaction sequence 57]
1) Glycine + Lipoylprotein <=> [Protein]-S8-aminomethyldihydrolipoyllysine + CO2 (R03425, EC 1.4.4.2). Catalysed by glycine cleavage system P protein (glycine dehydrogenase): gcvP (ECOK1_3289).
2) [Protein]-S8-aminomethyldihydrolipoyllysine + Tetrahydrofolate <=> Dihydrolipoylprotein + 5,10-Methylenetetrahydrofolate + Ammonia (R04125, EC 2.1.2.10). Catalysed by glycine cleavage system T protein (aminomethyltransferase): gcvT (ECOK1_3291).
3) Dihydrolipoylprotein <=> Lipoylprotein. Dihydrolipoylprotein + NAD+ <=> Lipoylprotein + NADH + H+ (R03815, EC 1.8.1.4). Catalysed by dihydrolipoyl dehydrogenase: lpdA.
4) From the substrate of step 2: Glycine + Tetrahydrofolate <=> Ammonia + 5,10-Methylenetetrahydrofolate. Glycine + Tetrahydrofolate + NAD+ <=> 5,10-Methylenetetrahydrofolate + Ammonia + CO2 + NADH + H+ (R01221, EC 1.4.1.27). Catalysed by glycine cleavage system P protein (glycine dehydrogenase): gcvP; dihydrolipoyl dehydrogenase: lpdA; glycine cleavage system T protein (aminomethyltransferase): gcvT; glycine cleavage system H protein: gcvH (ECOK1_3290).

[Reaction sequence 58]
1) D-Galactose <=> alpha-D-Galactose (R10619, EC 5.1.3.3). Catalysed by aldose 1-epimerase: galM (ECOK1_0756), ECOK1_2888, ECOK1_4351.
2) alpha-D-Galactose <=> alpha-D-Galactose 1-phosphate. ATP + alpha-D-Galactose <=> ADP + alpha-D-Galactose 1-phosphate (R01092, EC 2.7.1.6). Catalysed by galactokinase: galK (ECOK1_0757).
3) alpha-D-Galactose 1-phosphate + UDP-glucose <=> UDP-alpha-D-galactose + D-Glucose 1-phosphate. UDP-glucose + alpha-D-Galactose 1-phosphate <=> D-Glucose 1-phosphate + UDP-alpha-D-galactose (R00955, EC 2.7.7.12). Catalysed by UDPglucose--hexose-1-phosphate uridylyltransferase: galT (ECOK1_0758).
4) UDP-alpha-D-galactose <=> UDP-glucose. UDP-glucose <=> UDP-alpha-D-galactose (R00291, EC 5.1.3.2). Catalysed by UDP-glucose 4-epimerase: galE (ECOK1_0759).

[Reaction sequence 59]
1) 3-Methyl-2-oxobutanoic acid + Acetyl-CoA <=> alpha-Isopropylmalate. alpha-Isopropylmalate + CoA <=> Acetyl-CoA + 3-Methyl-2-oxobutanoic acid + H2O (R01213, EC 2.3.3.13). Catalysed by 2-isopropylmalate synthase: leuA (ECOK1_0075).
2) alpha-Isopropylmalate => (2R,3S)-3-Isopropylmalate. alpha-Isopropylmalate <=> 2-Isopropylmaleate + H2O (R03968, EC 4.2.1.33). Catalysed by 3-isopropylmalate/(R)-2-methylmalate dehydratase large subunit: leuC (ECOK1_0073); 3-isopropylmalate/(R)-2-methylmalate dehydratase small subunit: leuD (ECOK1_0072). Then: (2R,3S)-3-Isopropylmalate <=> 2-Isopropylmaleate + H2O (R04001, EC 4.2.1.33). Catalysed by 3-isopropylmalate/(R)-2-methylmalate dehydratase large subunit: leuC; 3-isopropylmalate/(R)-2-methylmalate dehydratase small subunit: leuD.
3) (2R,3S)-3-Isopropylmalate <=> 4-Methyl-2-oxopentanoate. (2R,3S)-3-Isopropylmalate + NAD+ <=> (2S)-2-Isopropyl-3-oxosuccinate + NADH + H+ (R04426, EC 1.1.1.85). Catalysed by 3-isopropylmalate dehydrogenase: leuB (ECOK1_0074). Then: 4-Methyl-2-oxopentanoate + CO2 <=> (2S)-2-Isopropyl-3-oxosuccinate (R01652). Non-enzymatic.

[Reaction sequence 60 (genes listed for only part of it)]
1) Acetyl-CoA <=> Malonyl-CoA. ATP + Acetyl-CoA + HCO3- <=> ADP + Orthophosphate + Malonyl-CoA (R00742, EC 6.4.1.2). Catalysed by acetyl-CoA carboxylase, biotin carboxylase subunit: accC (ECOK1_3668); acetyl-CoA carboxylase carboxyl transferase subunit alpha: accA (ECOK1_0186); acetyl-CoA carboxylase carboxyl transferase subunit beta: accD (ECOK1_2549); acetyl-CoA carboxylase biotin carboxyl carrier protein: accB (ECOK1_3667).
2) Malonyl-CoA <=> Malonyl-[acyl-carrier protein]. Malonyl-CoA + Acyl-carrier protein <=> CoA + Malonyl-[acyl-carrier protein] (R01626, EC 2.3.1.39). Catalysed by [acyl-carrier-protein] S-malonyltransferase: fabD (ECOK1_1199).
3) From the substrate of step 1: Acetyl-CoA <=> Acetyl-[acyl-carrier protein]. Reaction R01624. No gene is listed for this step.
4) Acetyl-[acyl-carrier protein] + Malonyl-[acyl-carrier protein] <=> Acetoacetyl-[acp]. Reaction R04355 (fabB, fabF), as in step 1 of reaction sequence 1.
* Alternative to steps 3-4: Acetyl-CoA + Malonyl-[acyl-carrier protein] <=> Acetoacetyl-[acp]. Acetyl-CoA + Malonyl-[acyl-carrier protein] <=> Acetoacetyl-[acp] + CoA + CO2 (R10707, EC 2.3.1.180). Catalysed by 3-oxoacyl-[acyl-carrier-protein] synthase III: fabH (ECOK1_1198).

[Reaction sequence 61]
1) Pyruvate + Thiamin diphosphate => 2-(alpha-Hydroxyethyl)thiamine diphosphate. Pyruvate + Thiamin diphosphate <=> 2-(alpha-Hydroxyethyl)thiamine diphosphate + CO2 (R00014, EC 1.2.4.1, 2.2.1.6). Catalysed by pyruvate dehydrogenase E1 component: aceE (ECOK1_0116); acetolactate synthase I/II/III large subunit: ilvI, ilvB, ilvG; acetolactate synthase I/III small subunit: ilvH, ilvN; acetolactate synthase II small subunit: ilvM.
2) 2-(alpha-Hydroxyethyl)thiamine diphosphate + Enzyme N6-(lipoyl)lysine <=> [Dihydrolipoyllysine-residue acetyltransferase] S-acetyldihydrolipoyllysine + Thiamin diphosphate (R03270, EC 1.2.4.1). Catalysed by pyruvate dehydrogenase E1 component: aceE.
3) [Dihydrolipoyllysine-residue acetyltransferase] S-acetyldihydrolipoyllysine => Acetyl-CoA + Enzyme N6-(dihydrolipoyl)lysine. Acetyl-CoA + Enzyme N6-(dihydrolipoyl)lysine <=> CoA + [Dihydrolipoyllysine-residue acetyltransferase] S-acetyldihydrolipoyllysine (R02569, EC 2.3.1.12). Catalysed by pyruvate dehydrogenase E2 component (dihydrolipoyllysine-residue acetyltransferase): aceF (ECOK1_0117).
* Alternative to steps 1-3: Pyruvate <=> Acetyl-CoA. Pyruvate + CoA + NAD+ <=> Acetyl-CoA + CO2 + NADH + H+ (R00209, EC 1.2.1.104). Catalysed by pyruvate dehydrogenase E1 component: aceE; dihydrolipoyl dehydrogenase: lpdA; pyruvate dehydrogenase E2 component (dihydrolipoyllysine-residue acetyltransferase): aceF. Alternatively: 2 Reduced ferredoxin + Acetyl-CoA + CO2 + 2 H+ <=> 2 Oxidized ferredoxin + Pyruvate + CoA (R01196, EC 1.2.7.1). Catalysed by pyruvate-ferredoxin/flavodoxin oxidoreductase: ydbK (ECOK1_1563). Alternatively: Pyruvate + CoA + Oxidized flavodoxin <=> Acetyl-CoA + CO2 + Reduced flavodoxin (R10866, EC 1.2.8.1). Catalysed by pyruvate-ferredoxin/flavodoxin oxidoreductase: ydbK.
4) Enzyme N6-(dihydrolipoyl)lysine <=> Enzyme N6-(lipoyl)lysine. Reaction R07618 (lpdA), as in step 6 of reaction sequence 4.

[Reaction sequence 62]
1) D-Glucose 1-phosphate <=> dTDP-glucose. dTTP + D-Glucose 1-phosphate <=> Diphosphate + dTDP-glucose (R02328, EC 2.7.7.24). Catalysed by glucose-1-phosphate thymidylyltransferase: rfbA (ECOK1_2267), rfbA (ECOK1_4235).
2) dTDP-glucose <=> dTDP-4-oxo-6-deoxy-D-glucose. dTDP-glucose <=> dTDP-4-oxo-6-deoxy-D-glucose + H2O (R06513, EC 4.2.1.46). Catalysed by dTDP-glucose 4,6-dehydratase: rfbB (ECOK1_2269), rfbB (ECOK1_4234).
3) dTDP-4-oxo-6-deoxy-D-glucose <=> dTDP-4-dehydro-beta-L-rhamnose (R06514, EC 5.1.3.13). Catalysed by dTDP-4-dehydrorhamnose 3,5-epimerase: rfbC (ECOK1_2266).
4) dTDP-4-dehydro-beta-L-rhamnose <=> dTDP-L-rhamnose. dTDP-L-rhamnose + NADP+ <=> dTDP-4-dehydro-beta-L-rhamnose + NADPH + H+ (R02777, EC 1.1.1.133). Catalysed by dTDP-4-dehydrorhamnose reductase: rfbD (ECOK1_2268).

[Reaction sequence 63 (genes listed for only part of it)]
1) D-Glucose 1-phosphate <=> UDP-glucose. UTP + D-Glucose 1-phosphate <=> Diphosphate + UDP-glucose (R00289, EC 2.7.7.9). Catalysed by UTP--glucose-1-phosphate uridylyltransferase: galU (ECOK1_1390), galF (ECOK1_2270).
2) UDP-glucose <=> Amylose. Reaction R00292. No gene is listed for this step.
3) From the substrate of step 1: D-Glucose 1-phosphate <=> ADP-glucose. ATP + D-Glucose 1-phosphate <=> Diphosphate + ADP-glucose (R00948, EC 2.7.7.27). Catalysed by glucose-1-phosphate adenylyltransferase: glgC (ECOK1_3855).
4) ADP-glucose <=> Amylose. ADP-glucose + Amylose <=> ADP + Amylose (R02421, EC 2.4.1.21). Catalysed by starch synthase: glgA (ECOK1_3854).
5) Amylose <=> Starch (R02110, EC 2.4.1.18). Catalysed by 1,4-alpha-glucan branching enzyme: glgB (ECOK1_3857).

[Reaction sequence 64]
1) Octanoyl-[acp] <=> [Lipoyl-carrier protein E2]-N6-octanoyl-L-lysine. Octanoyl-[acp] + Lipoyl-carrier protein E2 <=> [Lipoyl-carrier protein E2]-N6-octanoyl-L-lysine + Acyl-carrier protein (R12427, EC 2.3.1.181). Catalysed by lipoyl(octanoyl) transferase: lipB (ECOK1_0639).
2) [Lipoyl-carrier protein E2]-N6-octanoyl-L-lysine <=> Enzyme N6-(dihydrolipoyl)lysine. [Lipoyl-carrier protein E2]-N6-octanoyl-L-lysine + [Fe-S] cluster scaffold protein carrying a [4Fe-4S]2+ cluster + 2 S-Adenosyl-L-methionine + 2 Reduced [2Fe-2S] ferredoxin + 8 H+ <=> Enzyme N6-(dihydrolipoyl)lysine + [Fe-S] cluster scaffold protein + 2 Hydrogen sulfide + 4 Fe2+ + 2 L-Methionine + 2 5'-Deoxyadenosine + 2 Oxidized [2Fe-2S] ferredoxin (R12423, EC 2.8.1.8). Catalysed by lipoyl synthase: lipA (ECOK1_0638).
3) From the substrate of step 1: Octanoyl-[acp] <=> [Glycine cleavage system H]-N6-octanoyl-L-lysine. Octanoyl-[acp] + Glycine cleavage system H <=> [Glycine cleavage system H]-N6-octanoyl-L-lysine + Acyl-carrier protein (R12428, EC 2.3.1.181). Catalysed by lipoyl(octanoyl) transferase: lipB.
4) [Glycine cleavage system H]-N6-octanoyl-L-lysine <=> Dihydrolipoylprotein. [Glycine cleavage system H]-N6-octanoyl-L-lysine + [Fe-S] cluster scaffold protein carrying a [4Fe-4S]2+ cluster + 2 S-Adenosyl-L-methionine + 2 Reduced [2Fe-2S] ferredoxin + 8 H+ <=> Dihydrolipoylprotein + [Fe-S] cluster scaffold protein + 2 Hydrogen sulfide + 4 Fe2+ + 2 L-Methionine + 2 5'-Deoxyadenosine + 2 Oxidized [2Fe-2S] ferredoxin (R12424, EC 2.8.1.8). Catalysed by lipoyl synthase: lipA.

[Reaction sequence 65]
1) GMP <=> Guanosine. GMP + H2O <=> Guanosine + Orthophosphate (R01227, EC 3.1.3.5, 3.1.3.-). Catalysed by 5'-nucleotidase: nagD; 5'/3'-nucleotidase: surE; 5'-nucleotidase / UDP-sugar diphosphatase: ushA; GMP/IMP 5'-nucleotidase: ECOK1_3812.
2) Guanosine <=> Guanine. Guanosine + Orthophosphate <=> Guanine + alpha-D-Ribose 1-phosphate (R02147, EC 2.4.2.1). Catalysed by purine-nucleoside phosphorylase: xapA; purine-nucleoside phosphorylase: deoD; purine-nucleoside/S-methyl-5'-thioadenosine phosphorylase / adenosine deaminase: ECOK1_2939; purine/pyrimidine-nucleoside phosphorylase: ECOK1_0370.
3) Guanine <=> Xanthine. Guanine + H2O <=> Xanthine + Ammonia (R01676, EC 3.5.4.3). Catalysed by guanine deaminase: guaD (ECOK1_3269).
4) Xanthine <=> Urate. Reaction R02103 (xdhA, xdhB, xdhC), as in step 7 of reaction sequence 35.

[Reaction sequence 66]
1) 5-(2-Hydroxyethyl)-4-methylthiazole <=> 4-Methyl-5-(2-phosphooxyethyl)thiazole. ATP + 5-(2-Hydroxyethyl)-4-methylthiazole <=> ADP + 4-Methyl-5-(2-phosphooxyethyl)thiazole (R04448, EC 2.7.1.50). Catalysed by hydroxyethylthiazole kinase: thiM (ECOK1_2334).
2) New starting compound: 4-Amino-5-hydroxymethyl-2-methylpyrimidine <=> 4-Amino-2-methyl-5-(phosphooxymethyl)pyrimidine. ATP + 4-Amino-5-hydroxymethyl-2-methylpyrimidine <=> ADP + 4-Amino-2-methyl-5-(phosphooxymethyl)pyrimidine (R03471, EC 2.7.1.49). Catalysed by hydroxymethylpyrimidine/phosphomethylpyrimidine kinase: thiD.
3) 4-Amino-2-methyl-5-(phosphooxymethyl)pyrimidine <=> 4-Amino-5-hydroxymethyl-2-methylpyrimidine diphosphate. Reaction R04509 (thiD), as in step 7 of reaction sequence 19.
4) 4-Amino-5-hydroxymethyl-2-methylpyrimidine diphosphate + 4-Methyl-5-(2-phosphooxyethyl)thiazole <=> Thiamin monophosphate. 4-Amino-5-hydroxymethyl-2-methylpyrimidine diphosphate + 4-Methyl-5-(2-phosphooxyethyl)thiazole <=> Diphosphate + Thiamin monophosphate (R03223, EC 2.5.1.3). Catalysed by thiamine-phosphate pyrophosphorylase: thiE.

[Reaction sequence 67]
1) D-Glucose 1-phosphate <=> dTDP-glucose. Reaction R02328 (rfbA), as in step 1 of reaction sequence 62.
2) dTDP-glucose <=> dTDP-4-oxo-6-deoxy-D-glucose. Reaction R06513 (rfbB), as in step 2 of reaction sequence 62.
3) dTDP-4-oxo-6-deoxy-D-glucose <=> dTDP-4-amino-4,6-dideoxy-D-galactose. dTDP-4-amino-4,6-dideoxy-D-galactose + 2-Oxoglutarate <=> dTDP-4-oxo-6-deoxy-D-glucose + L-Glutamate (R04438, EC 2.6.1.59). Catalysed by dTDP-4-amino-4,6-dideoxygalactose transaminase: wecE (ECOK1_4237).
4) dTDP-4-amino-4,6-dideoxy-D-galactose <=> dTDP-4-acetamido-4,6-dideoxy-alpha-D-galactose. Acetyl-CoA + dTDP-4-amino-4,6-dideoxy-D-galactose <=> CoA + dTDP-4-acetamido-4,6-dideoxy-alpha-D-galactose (R10142, EC 2.3.1.210). Catalysed by dTDP-4-amino-4,6-dideoxy-D-galactose acyltransferase: wecD (ECOK1_4236).

[Reaction sequence 68]
1) 3-Phospho-D-glycerate <=> 3-Phosphonooxypyruvate. 3-Phospho-D-glycerate + NAD+ <=> 3-Phosphonooxypyruvate + NADH + H+ (R01513, EC 1.1.1.95). Catalysed by D-3-phosphoglycerate dehydrogenase / 2-oxoglutarate reductase: ECOK1_3215, serA (ECOK1_3299).
2) 3-Phosphonooxypyruvate <=> O-Phospho-L-serine. O-Phospho-L-serine + 2-Oxoglutarate <=> 3-Phosphonooxypyruvate + L-Glutamate (R04173, EC 2.6.1.52). Catalysed by phosphoserine aminotransferase: serC.
3) O-Phospho-L-serine <=> L-Serine. O-Phospho-L-serine + H2O <=> L-Serine + Orthophosphate (R00582, EC 3.1.3.3). Catalysed by phosphoserine phosphatase: serB (ECOK1_4955).

[Reaction sequence 69]
1) Chorismate <=> Prephenate (R01715, EC 5.4.99.5). Catalysed by chorismate mutase / prephenate dehydratase: pheA (ECOK1_2944); chorismate mutase / prephenate dehydrogenase: tyrA (ECOK1_2945).
2) Prephenate <=> Phenylpyruvate. Prephenate <=> Phenylpyruvate + H2O + CO2 (R01373, EC 4.2.1.51). Catalysed by chorismate mutase / prephenate dehydratase: pheA.
3) Phenylpyruvate <=> L-Phenylalanine. L-Phenylalanine + 2-Oxoglutarate <=> Phenylpyruvate + L-Glutamate (R00694, EC 2.6.1.1, 2.6.1.57, 2.6.1.9). Catalysed by aspartate aminotransferase: aspC (ECOK1_0995); histidinol-phosphate aminotransferase: hisC; aromatic-amino-acid transaminase: tyrB (ECOK1_4546).

[Reaction sequence 70]
1) Chorismate <=> Prephenate. Reaction R01715 (pheA, tyrA), as in step 1 of reaction sequence 69.
2) Prephenate <=> 3-(4-Hydroxyphenyl)pyruvate. Prephenate + NAD+ <=> 3-(4-Hydroxyphenyl)pyruvate + CO2 + NADH + H+ (R01728, EC 1.3.1.12). Catalysed by chorismate mutase / prephenate dehydrogenase: tyrA.
3) 3-(4-Hydroxyphenyl)pyruvate <=> L-Tyrosine. L-Tyrosine + 2-Oxoglutarate <=> 3-(4-Hydroxyphenyl)pyruvate + L-Glutamate (R00734, EC 2.6.1.1, 2.6.1.57, 2.6.1.9). Catalysed by aspartate aminotransferase: aspC; histidinol-phosphate aminotransferase: hisC; aromatic-amino-acid transaminase: tyrB.

[Reaction sequence 71]
1) L-Glutamate <=> L-Glutamyl 5-phosphate. ATP + L-Glutamate <=> ADP + L-Glutamyl 5-phosphate (R00239, EC 2.7.2.11). Catalysed by glutamate 5-kinase: proB (ECOK1_0265).
2) L-Glutamyl 5-phosphate <=> L-Glutamate 5-semialdehyde. L-Glutamate 5-semialdehyde + Orthophosphate + NADP+ <=> L-Glutamyl 5-phosphate + NADPH + H+ (R03313, EC 1.2.1.41). Catalysed by glutamate-5-semialdehyde dehydrogenase: proA (ECOK1_0266).
3) L-Glutamate 5-semialdehyde <=> (S)-1-Pyrroline-5-carboxylate. L-Glutamate 5-semialdehyde <=> (S)-1-Pyrroline-5-carboxylate + H2O (R03314). Non-enzymatic.
4) (S)-1-Pyrroline-5-carboxylate <=> L-Proline. L-Proline + NADP+ <=> (S)-1-Pyrroline-5-carboxylate + NADPH + H+ (R01251, EC 1.5.1.2). Catalysed by pyrroline-5-carboxylate reductase: proC (ECOK1_0365).

[Reaction sequence 72]
1) Choline <=> Betaine aldehyde. Choline + Acceptor <=> Betaine aldehyde + Reduced acceptor (R01025, EC 1.1.99.1). Catalysed by choline dehydrogenase: betA (ECOK1_0305).
2) Betaine aldehyde <=> Betaine. Betaine aldehyde + NAD+ + H2O <=> Betaine + NADH + 2 H+ (R02565, EC 1.2.1.8). Catalysed by betaine-aldehyde dehydrogenase: betB (ECOK1_0306). Alternatively: Betaine aldehyde + NADP+ + H2O <=> Betaine + NADPH + 2 H+ (R02566, EC 1.2.1.8). Catalysed by betaine-aldehyde dehydrogenase: betB.

[Reaction sequence 73]
1) Phosphatidate <=> CDP-diacylglycerol. CTP + Phosphatidate <=> Diphosphate + CDP-diacylglycerol (R01799, EC 2.7.7.41). Catalysed by phosphatidate cytidylyltransferase: cdsA (ECOK1_0176), cdsA (ECOK1_1575).
2) CDP-diacylglycerol <=> Phosphatidylserine. CDP-diacylglycerol + L-Serine <=> CMP + Phosphatidylserine (R01800, EC 2.7.8.8). Catalysed by CDP-diacylglycerol---serine O-phosphatidyltransferase: pssA (ECOK1_2929).
3) Phosphatidylserine <=> Phosphatidylethanolamine. Phosphatidylserine <=> Phosphatidylethanolamine + CO2 (R02055, EC 4.1.1.65). Catalysed by phosphatidylserine decarboxylase: psd (ECOK1_4674).

[Reaction sequence 74]
1) Carbamoyl phosphate + L-Ornithine <=> L-Citrulline. Carbamoyl phosphate + L-Ornithine <=> Orthophosphate + L-Citrulline (R01398, EC 2.1.3.3). Catalysed by ornithine carbamoyltransferase: argF (ECOK1_4766), argF (ECOK1_4771).
2) L-Citrulline + L-Aspartate <=> N-(L-Arginino)succinate. ATP + L-Citrulline + L-Aspartate <=> AMP + Diphosphate + N-(L-Arginino)succinate (R01954, EC 6.3.4.5). Catalysed by argininosuccinate synthase: argG (ECOK1_3593).
3) N-(L-Arginino)succinate <=> L-Arginine + Fumarate. N-(L-Arginino)succinate <=> Fumarate + L-Arginine (R01086, EC 4.3.2.1). Catalysed by argininosuccinate lyase: argH (ECOK1_4432).

[Reaction sequence 75]
1) UDP-N-acetyl-alpha-D-glucosamine <=> N-Acetyl-D-mannosamine. UDP-N-acetyl-alpha-D-glucosamine + H2O <=> N-Acetyl-D-mannosamine + UDP (R00414, EC 3.2.1.183). Catalysed by UDP-N-acetylglucosamine 2-epimerase (hydrolysing): neuC (ECOK1_3367).
2) N-Acetyl-D-mannosamine <=> N-Acetylneuraminate. N-Acetylneuraminate + Orthophosphate <=> N-Acetyl-D-mannosamine + Phosphoenolpyruvate + H2O (R01804, EC 2.5.1.56). Catalysed by N-acetylneuraminate synthase: neuB (ECOK1_3369).
3) N-Acetylneuraminate <=> CMP-N-acetylneuraminate. CTP + N-Acetylneuraminate <=> Diphosphate + CMP-N-acetylneuraminate (R01117, EC 2.7.7.43). Catalysed by N-acylneuraminate cytidylyltransferase: neuA (ECOK1_3368).

[Reaction sequence 76]
1) D-Fructose 6-phosphate <=> D-Mannose 6-phosphate. D-Mannose 6-phosphate <=> D-Fructose 6-phosphate (R00772, EC 5.3.1.8). Catalysed by mannose-6-phosphate isomerase: manA (ECOK1_1731).
2) D-Mannose 6-phosphate <=> D-Mannose 1-phosphate (R01818, EC 5.4.2.8). Catalysed by phosphomannomutase: cpsG (ECOK1_2276).
3) D-Mannose 1-phosphate <=> GDP-mannose. GTP + D-Mannose 1-phosphate <=> Diphosphate + GDP-mannose (R00885, EC 2.7.7.13). Catalysed by mannose-1-phosphate guanylyltransferase: cpsB (ECOK1_2277).

[Reaction sequence 77]
1) L-Serine <=> O-Acetyl-L-serine. L-Serine + Acetyl-CoA <=> O-Acetyl-L-serine + CoA (R00586, EC 2.3.1.30). Catalysed by serine O-acetyltransferase: cysE (ECOK1_4051).
2) O-Acetyl-L-serine + Hydrogen sulfide <=> L-Cysteine. O-Acetyl-L-serine + Hydrogen sulfide <=> L-Cysteine + Acetate (R00897, EC 2.5.1.47). Catalysed by cysteine synthase: cysK (ECOK1_2731).

[Reaction sequence 78 (genes listed for only part of it)]
1) Dimethylallyl diphosphate + Isopentenyl diphosphate <=> Geranyl diphosphate. Dimethylallyl diphosphate + Isopentenyl diphosphate <=> Diphosphate + Geranyl diphosphate (R01658, EC 2.5.1.1). Catalysed by farnesyl diphosphate synthase: ispA (ECOK1_0401).
2) Geranyl diphosphate + Isopentenyl diphosphate <=> trans,trans-Farnesyl diphosphate. Geranyl diphosphate + Isopentenyl diphosphate <=> Diphosphate + trans,trans-Farnesyl diphosphate (R02003, EC 2.5.1.10). Catalysed by farnesyl diphosphate synthase: ispA.
3) trans,trans-Farnesyl diphosphate + Isopentenyl diphosphate <=> Geranylgeranyl diphosphate. Reaction R02061. No gene is listed for this step.

[Reaction sequence 79]
1) L-Glutamate <=> gamma-L-Glutamyl-L-cysteine. ATP + L-Glutamate + L-Cysteine <=> ADP + Orthophosphate + gamma-L-Glutamyl-L-cysteine (R00894, EC 6.3.2.2). Catalysed by glutamate---cysteine ligase: gshA (ECOK1_3058); glutamate---cysteine ligase / carboxylate-amine ligase: ECOK1_0590.
2) gamma-L-Glutamyl-L-cysteine <=> Glutathione. ATP + gamma-L-Glutamyl-L-cysteine + Glycine <=> ADP + Orthophosphate + Glutathione (R00497, EC 6.3.2.3). Catalysed by glutathione synthase: gshB (ECOK1_3335).

[Reaction sequence 80]
1) Acetyl-CoA <=> Acetyl phosphate. Acetyl-CoA + Orthophosphate <=> CoA + Acetyl phosphate (R00230, EC 2.3.1.8). Catalysed by phosphotransacetylase: pta (ECOK1_2764); phosphate acetyltransferase: pta (ECOK1_2530).
2) Acetyl phosphate <=> Acetate. ATP + Acetate <=> ADP + Acetyl phosphate (R00315, EC 2.7.2.1). Catalysed by acetate kinase: ackA (ECOK1_2529).

[Reaction sequence 81]
1) Starch <=> D-Glucose 1-phosphate. Starch + Orthophosphate <=> Amylose + D-Glucose 1-phosphate (R02111, EC 2.4.1.1). Catalysed by glycogen phosphorylase: malP (ECOK1_3832), glgP (ECOK1_3853); 4-alpha-glucanotransferase: malQ (ECOK1_3831); glycogen debranching enzyme: glgX (ECOK1_3856).
2) D-Glucose 1-phosphate <=> D-Glucose 6-phosphate (R08639, EC 5.4.2.2). Catalysed by phosphoglucomutase: pgm (ECOK1_0699).

[Reaction sequence 82]
1) L-Proline <=> (S)-1-Pyrroline-5-carboxylate. L-Proline + Quinone <=> (S)-1-Pyrroline-5-carboxylate + Hydroquinone (R01253, EC 1.5.5.2). Catalysed by RHH-type transcriptional regulator, proline utilization regulon repressor / proline dehydrogenase / delta 1-pyrroline-5-carboxylate dehydrogenase: putA (ECOK1_1066).
2) (S)-1-Pyrroline-5-carboxylate <=> L-Glutamate 5-semialdehyde. L-Glutamate 5-semialdehyde <=> (S)-1-Pyrroline-5-carboxylate + H2O (R03314). Non-enzymatic.
3) L-Glutamate 5-semialdehyde <=> L-Glutamate. L-Glutamate 5-semialdehyde + NADP+ + H2O <=> L-Glutamate + NADPH + H+ (R13148, EC 1.2.1.88). Catalysed by RHH-type transcriptional regulator, proline utilization regulon repressor / proline dehydrogenase / delta 1-pyrroline-5-carboxylate dehydrogenase: putA.

[Reaction sequence 83]
1) GDP-mannose <=> GDP-4-dehydro-6-deoxy-D-mannose. GDP-mannose <=> GDP-4-dehydro-6-deoxy-D-mannose + H2O (R00888, EC 4.2.1.47). Catalysed by GDPmannose 4,6-dehydratase: gmd (ECOK1_2281).
2) GDP-4-dehydro-6-deoxy-D-mannose <=> GDP-L-fucose. GDP-L-fucose + NADP+ <=> GDP-4-dehydro-6-deoxy-D-mannose + NADPH + H+ (R05692, EC 1.1.1.271). Catalysed by GDP-L-fucose synthase: fcl (ECOK1_2280).

[Reaction sequence 84]
1) UDP-N-acetyl-alpha-D-glucosamine <=> UDP-N-acetyl-D-mannosamine (R00420, EC 5.1.3.14). Catalysed by UDP-N-acetylglucosamine 2-epimerase (non-hydrolysing): ECOK1_4232.
2) UDP-N-acetyl-D-mannosamine <=> UDP-N-acetyl-D-mannosaminouronate. UDP-N-acetyl-D-mannosamine + 2 NAD+ + H2O <=> UDP-N-acetyl-D-mannosaminouronate + 2 NADH + 2 H+ (R03317, EC 1.1.1.336). Catalysed by UDP-N-acetyl-D-mannosaminuronic acid dehydrogenase: wecC (ECOK1_4233).

[Reaction sequence 85 (genes listed for only part of it)]
1) CO2 + D-Ribulose 1,5-bisphosphate <=> 3-Phospho-D-glycerate. Reaction R00024. No gene is listed for this step.
2) 3-Phospho-D-glycerate <=> 3-Phospho-D-glyceroyl phosphate. Reaction R01512 (pgk), as in step 7 of reaction sequence 11.
3) 3-Phospho-D-glyceroyl phosphate <=> D-Glyceraldehyde 3-phosphate. Reaction R01061 (gapC, gapA), as in step 6 of reaction sequence 11.
4) D-Glyceraldehyde 3-phosphate <=> Glycerone phosphate. Reaction R01015 (tpiA), as in step 5 of reaction sequence 11.
5) D-Glyceraldehyde 3-phosphate + Glycerone phosphate <=> D-Fructose 1,6-bisphosphate. Reaction R01068 (fbaA, ECOK1_4101, fbaB), as in step 4 of reaction sequence 11.
6) D-Fructose 1,6-bisphosphate <=> D-Fructose 6-phosphate. Reaction R00762 (glpX, fbp), as in step 8 of reaction sequence 21.
7) D-Fructose 6-phosphate + D-Glyceraldehyde 3-phosphate <=> D-Erythrose 4-phosphate + D-Xylulose 5-phosphate. Reaction R01067 (tktB, tktA, tkt), as in step 8 of reaction sequence 6.
8) D-Erythrose 4-phosphate + Glycerone phosphate <=> Sedoheptulose 1,7-bisphosphate. Sedoheptulose 1,7-bisphosphate <=> Glycerone phosphate + D-Erythrose 4-phosphate (R01829, EC 4.1.2.13). Catalysed by fructose-bisphosphate aldolase, class II: fbaA, ECOK1_4101; fructose-bisphosphate aldolase, class I: fbaB.
9) From the product of step 7: D-Erythrose 4-phosphate + D-Fructose 6-phosphate <=> Sedoheptulose 7-phosphate + D-Glyceraldehyde 3-phosphate. Reaction R08575 (tal), as in step 7 of reaction sequence 6.
10) From the product of step 8: Sedoheptulose 1,7-bisphosphate <=> Sedoheptulose 7-phosphate. Reaction R01845. No gene is listed for this step.
11) Sedoheptulose 7-phosphate + D-Glyceraldehyde 3-phosphate <=> D-Ribose 5-phosphate + D-Xylulose 5-phosphate. Reaction R01641 (tktB, tktA, tkt), as in step 6 of reaction sequence 6.
12) D-Ribose 5-phosphate <=> D-Ribulose 5-phosphate. Reaction R01056 (rpiA, rpiB), as in step 5 of reaction sequence 6.
13) From the product of step 11: D-Xylulose 5-phosphate <=> D-Ribulose 5-phosphate. Reaction R01529 (rpe), as in step 4 of reaction sequence 6.
14) D-Ribulose 5-phosphate <=> D-Ribulose 1,5-bisphosphate. ATP + D-Ribulose 5-phosphate <=> ADP + D-Ribulose 1,5-bisphosphate (R01523, EC 2.7.1.19). Catalysed by phosphoribulokinase: ECOK1_3775.

[Reaction sequence 86 (genes listed for only part of it)]
1) Acetyl-CoA <=> Pyruvate. Reaction R01196 (ydbK), as in the alternative to steps 1-3 of reaction sequence 61. Alternatively: Reaction R10866 (ydbK), as in the alternative to steps 1-3 of reaction sequence 61.
2) Pyruvate <=> Phosphoenolpyruvate. ATP + Pyruvate + H2O <=> AMP + Phosphoenolpyruvate + Orthophosphate (R00199, EC 2.7.9.2). Catalysed by pyruvate, water dikinase: ppsA (ECOK1_1822).
3) Phosphoenolpyruvate <=> Oxaloacetate. Orthophosphate + Oxaloacetate <=> H2O + Phosphoenolpyruvate + CO2 (R00345, EC 4.1.1.31). Catalysed by phosphoenolpyruvate carboxylase: ppc (ECOK1_4428).
4) Oxaloacetate <=> (S)-Malate. Reaction R00342 (mdh), as in step 10 of reaction sequence 4.
5) (S)-Malate <=> Fumarate. Reaction R01082 (ECOK1_1795, fumA, fumB, fumC, mtlR), as in step 9 of reaction sequence 4.
6) Fumarate <=> Succinate. Reaction R02164 (sdhA, sdhB, sdhC, sdhD, frdA, frdB, frdC, frdD), as in step 8 of reaction sequence 4.
7) Succinate <=> Succinyl-CoA. Reaction R00405 (sucD, sucC, ECOK1_4550), as in step 7 of reaction sequence 4.
8) Succinyl-CoA <=> 2-Oxoglutarate. Reaction R01197. No gene is listed for this step.
9) 2-Oxoglutarate <=> Isocitrate. Reaction R00267 (icd), as in step 3 of reaction sequence 4.

The pathway described above: Metabolic pathways - Escherichia coli O18:K1:H7 IHE3034 (ExPEC)
KEGG pathway eih01100
